EMBL GEMs Caecibacter massiliensis Marseille P2974: Alternate Carbon Metabolism
Organism: Caecibacter massiliensis Marseille P2974
82 reactions and 68 genes.
The model file names no subsystems; reactions are grouped by the subsystem or pathway that their identifiers have in BiGG, VMH, KEGG or MetaCyc, so a group may be only a fragment of its pathway.

1. S-Propane-1,2-diol facilitated transport (12PPDt)
   (S)-Propane-1,2-diol [extracellular space] <-> (S)-Propane-1,2-diol [cytosol]

2. Lacaldehyde reductase (S-propane-1,2-diol forming) (LCARS), EC 1.1.1.77
   H+ + L-Lactaldehyde + NADH <-> (S)-Propane-1,2-diol + NAD+  (cytosol)
   Genes: WP_059076285.1 or WP_075582265.1

3. 2hh24dd hydratase (2HH24DDH1)
   H2O + 2-Hydroxyhepta-2-4-dienedioate -> 2,4-Dihydroxyhept-2-enedioate  (cytosol)

4. 2,4-dihydroxyhept-2-ene-1,7-dioic acid aldolase (DHEDAA), EC 4.1.2.52
   2,4-Dihydroxyhept-2-enedioate -> Pyruvate + Succinic semialdehyde  (cytosol)
   Genes: WP_059076318.1 and WP_059076352.1

5. 2-dehydro-3-deoxy-6-phosphogalactonate aldolase (DDPGALA), EC 4.1.2.55
   2-Dehydro-3-deoxy-D-galactonate 6-phosphate <-> Glyceraldehyde 3-phosphate + Pyruvate  (cytosol)
   Genes: WP_059075682.1

6. Tagatose-bisphosphate aldolase (TGBPA), EC 4.1.2.40
   D-Tagatose 1,6-biphosphate <-> Dihydroxyacetone phosphate + Glyceraldehyde 3-phosphate  (cytosol)

7. Alkaline phosphatase (ALKP), EC 3.1.3.2
   Dihydroxyacetone phosphate + H2O -> Dihydroxyacetone + Phosphate  (cytosol)
   Genes: WP_075582456.1

8. Glycerol-3-phosphate dehydrogenase (NADP) (G3PD2), EC 1.1.1.94
   Glycerol 3-phosphate + NADP+ <-> Dihydroxyacetone phosphate + H+ + NADPH  (cytosol)
   Genes: WP_059076216.1

9. Methylisocitrate lyase (MCITL2), EC 4.1.3.30
   Methylisocitrate <-> Pyruvate + Succinate  (cytosol)

10. Propanoyl-CoA: succinate CoA-transferase (PPCSCT), EC 2.8.3.1
   Propanoyl-CoA + Succinate -> Propionate (n-C3:0) + Succinyl-CoA  (cytosol)
   Genes: WP_075581528.1 or WP_075581683.1

11. Acetate-CoA ligase (ADP-forming) (ACCOAL), EC 6.2.1.13
   ATP + CoA + Propionate (n-C3:0) -> ADP + Phosphate + Propanoyl-CoA  (cytosol)

12. 2-methylcitrate synthase (MCITS), EC 2.3.3.5
   H2O + Oxaloacetate + Propanoyl-CoA -> 2-Methylcitrate + CoA + H+  (cytosol)
   Genes: WP_059076213.1

13. Pyruvate synthase (POR3b)
   2-Oxobutanoate + CoA + Ferredoxin (oxidized form 4:2) <-> CO2 + H+ + Propanoyl-CoA + Ferredoxin (reduced form 4:2)  (cytosol)

14. Phosphate acetyltransferase (PTA2), EC 2.3.1.8
   Phosphate + Propanoyl-CoA -> CoA + Propanoyl phosphate  (cytosol)
   Genes: WP_059076475.1

15. Propionate kinase (PPAKr), EC 2.7.2.15
   ADP + Propanoyl phosphate <-> ATP + Propionate (n-C3:0)  (cytosol)
   Genes: WP_059075748.1

16. 5-dehydro-D-gluconate reductase (5DGLCNR), EC 1.1.1.69
   5-Dehydro-D-gluconate + H+ + NADPH <-> D-Gluconate + NADP+  (cytosol)
   Genes: WP_075581507.1

17. Gluconokinase (GNK), EC 2.7.1.12
   ATP + D-Gluconate -> 6-Phospho-D-gluconate + ADP + H+  (cytosol)
   Genes: WP_075582291.1

18. Arabinose-5-phosphate isomerase (A5PISO), EC 5.3.1.13
   D-Ribulose 5-phosphate <-> D-Arabinose 5-phosphate  (cytosol)
   Genes: WP_059076779.1 or WP_075581909.1

19. N-acetylmuramate 6-phosphate hydrolase (ACM6PH), EC 4.2.1.126
   N-acetylmuramate 6-phosphate + H2O -> N-Acetyl-D-glucosamine 6-phosphate + D-Lactate  (cytosol)
   Genes: WP_075581850.1

20. N-acetylglucosamine-6-phosphate deacetylase (AGDC), EC 3.5.1.25
   N-Acetyl-D-glucosamine 6-phosphate + H2O -> Acetate + D-Glucosamine 6-phosphate  (cytosol)
   Genes: WP_075581626.1

21. Glucosamine-6-phosphate deaminase (G6PDA), EC 3.5.99.6
   D-Glucosamine 6-phosphate + H2O -> D-Fructose 6-phosphate + Ammonium  (cytosol)
   Genes: WP_059076495.1

22. D-fructose 6-phosphate phosphatase (F6PP)
   D-Fructose 6-phosphate + H2O -> D-Fructose + Phosphate  (cytosol)
   Genes: WP_059075549.1 or WP_075581278.1

23. Hexokinase (D-fructose:ATP) (HEX7), EC 2.7.1.4
   ATP + D-Fructose -> ADP + D-Fructose 6-phosphate + H+  (cytosol)
   Genes: WP_075582454.1

24. Mannose-6-phosphate isomerase (MAN6PI), EC 5.3.1.8
   D-Mannose 6-phosphate <-> D-Fructose 6-phosphate  (cytosol)
   Genes: WP_075582343.1

25. N-acetylmannosamine 6-phosphate epimerase (AMANAPEr), EC 5.1.3.9
   N-Acetyl-D-mannosamine 6-phosphate <-> N-Acetyl-D-glucosamine 6-phosphate  (cytosol)
   Genes: WP_059076501.1

26. N-Acetylneuraminate lyase (ACNML), EC 4.1.3.3
   N-Acetylneuraminate -> N-Acetyl-D-mannosamine + Pyruvate  (cytosol)
   Genes: WP_059076500.1

27. N-acetyl-D-mannosamine kinase (AMANK), EC 2.7.1.60
   N-Acetyl-D-mannosamine + ATP -> N-Acetyl-D-mannosamine 6-phosphate + ADP + H+  (cytosol)

28. Alcohol dehydrogenase (glycerol) (ALCD19), EC 1.1.1.72
   D-Glyceraldehyde + H+ + NADH <-> Glycerol + NAD+  (cytosol)
   Genes: WP_075582075.1 and WP_075582150.1

29. Glycerol dehydrogenase (GLYCDx), EC 1.1.1.6
   Glycerol + NAD+ -> Dihydroxyacetone + H+ + NADH  (cytosol)
   Genes: WP_075582025.1

30. Aldehyde dehydrogenase (propanal, NADP) (ALDD3y)
   H2O + NADP+ + Propanal -> 2 H+ + NADPH + Propionate (n-C3:0)  (cytosol)
   Genes: WP_075581631.1

31. Allantoate amidohydrolase (ALLTAMH), EC 3.5.3.9
   Allantoate + 2 H+ + 2 H2O -> CO2 + 2 Ammonium + (-)-Ureidoglycolate  (cytosol)
   Genes: WP_075581515.1

32. Altronate hydrolase (ALTRH), EC 4.2.1.7
   D-Altronate -> 2-Dehydro-3-deoxy-D-gluconate + H2O  (cytosol)
   Genes: WP_059076351.1

33. 2-dehydro-3-deoxygluconokinase (DDGLK), EC 2.7.1.45
   2-Dehydro-3-deoxy-D-gluconate + ATP -> 2-Dehydro-3-deoxy-D-gluconate 6-phosphate + ADP + H+  (cytosol)
   Genes: WP_059075686.1

34. L-fucose isomerase (ARABDI), EC 5.3.1.3
   D Arabinose <-> D-Ribulose  (cytosol)
   Genes: WP_075581256.1

35. L-arabinose isomerase (ARAI), EC 5.3.1.4
   L-Arabinose <-> L-Ribulose  (cytosol)

36. L-ribulokinase (L-ribulose) (RBK_L1), EC 2.7.1.16
   ATP + L-Ribulose -> ADP + H+ + L-Ribulose 5-phosphate  (cytosol)

37. L-ribulose-phosphate 4-epimerase (RBP4E), EC 5.1.3.4
   L-Ribulose 5-phosphate <-> D-Xylulose 5-phosphate  (cytosol)
   Genes: WP_075581155.1

38. Arginine deiminase (ARGDr), EC 3.5.3.6
   L-Arginine + H2O -> L-Citrulline + Ammonium  (cytosol)
   Genes: WP_075581799.1

39. Beta-fructofuranosidase (FFSD), EC 3.2.1.26
   H2O + Sucrose 6-phosphate -> D-Fructose + D-Glucose 6-phosphate  (cytosol)
   Genes: WP_059075998.1

40. Phosphoglucomutase (PGMT), EC 5.4.2.5
   D-Glucose 1-phosphate <-> D-Glucose 6-phosphate  (cytosol)
   Genes: WP_075581323.1 or WP_075581431.1 or WP_075581436.1 or WP_075582244.1

41. Formyl-CoA Transferase (FORCT), EC 2.8.3.16
   Formyl-CoA + Oxalate <-> Formate + Oxalyl-CoA  (cytosol)
   Genes: WP_075581884.1

42. Fructose-1-phosphate kinase (FRUK), EC 2.7.1.56
   ATP + D-Fructose 1-phosphate -> ADP + D-Fructose 1,6-bisphosphate + H+  (cytosol)
   Genes: WP_059076237.1

43. Glycerol-3-phosphatase (G3PT), EC 3.1.3.21
   Glycerol 3-phosphate + H2O -> Glycerol + Phosphate  (cytosol)
   Genes: WP_059075549.1 or WP_075581278.1

44. Galactarate dehydratase (GALCTD), EC 4.2.1.42
   D-Galactarate -> 5-Dehydro-4-deoxy-D-glucarate + H2O  (cytosol)

45. 5-dehydro-4-deoxyglucarate aldolase (GLCRAL), EC 4.1.2.20
   5-Dehydro-4-deoxy-D-glucarate -> 2-Hydroxy-3-oxopropanoate + Pyruvate  (cytosol)
   Genes: WP_059076318.1 or WP_059076352.1

46. Tartronate semialdehyde reductase (TRSARr), EC 1.1.1.60
   2-Hydroxy-3-oxopropanoate + H+ + NADH <-> (R)-Glycerate + NAD+  (cytosol)
   Genes: WP_075581271.1 or WP_075582163.1

47. Galactonate dehydratase (GALCTND), EC 4.2.1.6
   D-Galactonate -> 2-Dehydro-3-deoxy-D-galactonate + H2O  (cytosol)
   Genes: WP_059075682.1 or WP_075581815.1

48. 2-dehydro-3-deoxygalactonokinase (DDGALK), EC 2.7.1.58
   2-Dehydro-3-deoxy-D-galactonate + ATP -> 2-Dehydro-3-deoxy-D-galactonate 6-phosphate + ADP + H+  (cytosol)

49. Galactitol-1-phosphate dehydrogenase (GLTPD), EC 1.1.1.251, 1.1.1.
   Galactitol 1-phosphate + NAD+ <-> H+ + NADH + D-Tagatose 6-phosphate  (cytosol)
   Genes: WP_059076267.1

50. Phosphofructokinase (PFK_2), EC 2.7.1.56
   ATP + D-Tagatose 6-phosphate -> ADP + H+ + D-Tagatose 1,6-biphosphate  (cytosol)
   Genes: WP_075582517.1

51. Glucuronate isomerase (D-glucuronate) (GUI1), EC 5.3.1.12
   D-Glucuronate <-> D-Fructuronate  (cytosol)
   Genes: WP_075581506.1

52. Mannonate oxidoreductase (MANAO), EC 1.1.1.57
   D-Mannonate + NAD+ <-> D-Fructuronate + H+ + NADH  (cytosol)
   Genes: WP_075581727.1

53. Glucuronate isomerase (D-galacturonate) (GUI2), EC 5.3.1.12
   D-Galacturonate <-> D-Tagaturonate  (cytosol)
   Genes: WP_075581506.1

54. Tagaturonate reductase (TAGURr), EC 1.1.1.58
   D-Altronate + NAD+ <-> H+ + NADH + D-Tagaturonate  (cytosol)
   Genes: WP_075582441.1

55. Hydroxypyruvate reductase (NADH) (HPYRRx), EC 1.1.1.81
   H+ + Hydroxypyruvate + NADH -> (R)-Glycerate + NAD+  (cytosol)
   Genes: WP_059075529.1 or WP_075582145.1 or WP_083237068.1

56. Lactaldehyde dehydrogenase (LCADi), EC 1.2.1.22
   H2O + L-Lactaldehyde + NAD+ -> 2 H+ + L-Lactate + NADH  (cytosol)
   Genes: WP_075581631.1

57. Methylmalonyl-CoA decarboxylase (MMCD), EC 4.1.1.9
   H+ + (S)-Methylmalonyl-CoA -> CO2 + Propanoyl-CoA  (cytosol)

58. D-mannonate hydrolyase (MNNH), EC 4.2.1.8
   D-Mannonate -> 2-Dehydro-3-deoxy-D-gluconate + H2O  (cytosol)
   Genes: WP_059076265.1

59. 2-Oxobutanoate formate lyase (OBTFL), EC 2.3.1.54
   2-Oxobutanoate + CoA -> Formate + Propanoyl-CoA  (cytosol)
   Genes: WP_059076748.1 and WP_075582489.1

60. Phosphoglycolate phosphatase (PGLYCP), EC 3.1.3.18
   2-Phosphoglycolate + H2O -> Glycolate + Phosphate  (cytosol)
   Genes: WP_059076903.1 or WP_075581483.1 or WP_075582046.1

61. Phosphomannomutase (PMANM), EC 5.4.2.8
   D-Mannose 1-phosphate <-> D-Mannose 6-phosphate  (cytosol)
   Genes: WP_075582529.1

62. Mannose 6-phosphate phosphatase (MN6PP)
   H2O + D-Mannose 6-phosphate -> D-Mannose + Phosphate  (cytosol)
   Genes: WP_059075549.1 or WP_075581278.1

63. Hexokinase (D-mannose:ATP) (HEX4), EC 2.7.1.7
   ATP + D-Mannose -> ADP + H+ + D-Mannose 6-phosphate  (cytosol)
   Genes: WP_075582454.1

64. Phosphopentomutase (PPM), EC 5.4.2, 5.4.2.2, 5.4.2.7
   Alpha-D-Ribose 1-phosphate <-> Alpha-D-Ribose 5-phosphate  (cytosol)
   Genes: WP_075581231.1

65. Ribose 5-phosphate phosphatase (R5PP)
   H2O + Alpha-D-Ribose 5-phosphate -> Phosphate + D-Ribose  (cytosol)
   Genes: WP_059075549.1 or WP_075581278.1

66. Ribokinase (RBK), EC 2.7.1.15
   ATP + D-Ribose -> ADP + H+ + Alpha-D-Ribose 5-phosphate  (cytosol)

67. Phosphopentomutase 2 (deoxyribose) (PPM2), EC 5.4.2.7
   2-Deoxy-D-ribose 1-phosphate <-> 2-Deoxy-D-ribose 5-phosphate  (cytosol)
   Genes: WP_075581231.1

68. Deoxyribose-phosphate aldolase (DRPA), EC 4.1.2.4
   2-Deoxy-D-ribose 5-phosphate -> Acetaldehyde + Glyceraldehyde 3-phosphate  (cytosol)
   Genes: WP_059075739.1

69. Aldehyde dehydrogenase (acetaldehyde, NAD) (ALDD2x), EC 1.2.1.5
   Acetaldehyde + H2O + NAD+ -> Acetate + 2 H+ + NADH  (cytosol)
   Genes: WP_075581631.1

70. Aldehyde dehydrogenase (acetaldehyde, NADP) (ALDD2y), EC 1.2.1.5
   Acetaldehyde + H2O + NADP+ -> Acetate + 2 H+ + NADPH  (cytosol)
   Genes: WP_075581631.1

71. Sucrose hydrolyzing enzyme (SUCR), EC 3.2.1.48
   H2O + Sucrose -> D-Fructose + D-Glucose  (cytosol)
   Genes: WP_059075998.1

72. UDPglucose 4-epimerase (UDPG4E), EC 5.1.3.2
   UDPglucose <-> UDPgalactose  (cytosol)
   Genes: WP_075581444.1 or WP_075581882.1

73. UDPglucose--hexose-1-phosphate uridylyltransferase (UGLT), EC 2.7.7.12
   Alpha-D-Galactose 1-phosphate + UDPglucose <-> D-Glucose 1-phosphate + UDPgalactose  (cytosol)
   Genes: WP_075582310.1

74. Xylose isomerase (XYLI1), EC 5.3.1.5
   D-Xylose <-> D-Xylulose  (cytosol)

75. Xylulokinase (XYLK), EC 2.7.1.17
   ATP + D-Xylulose -> ADP + H+ + D-Xylulose 5-phosphate  (cytosol)
   Genes: WP_075581910.1 or WP_075582183.1

76. Amylomaltase (maltotriose) (AMALT1), EC 2.4.1.25
   Maltose + Maltotriose -> D-Glucose + Maltotetraose  (cytosol)
   Genes: WP_075581085.1

77. Amylomaltase (maltotetraose) (AMALT2), EC 2.4.1.25
   Maltose + Maltotetraose -> D-Glucose + Maltopentaose  (cytosol)
   Genes: WP_075581085.1

78. Amylomaltase (maltopentaose) (AMALT3), EC 2.4.1.25
   Maltose + Maltopentaose -> D-Glucose + Maltohexaose  (cytosol)
   Genes: WP_075581085.1

79. Amylomaltase (maltohexaose) (AMALT4), EC 2.4.1.25
   Maltose + Maltohexaose -> D-Glucose + Maltoheptaose  (cytosol)
   Genes: WP_075581085.1

80. Maltooligosyltrehalose synthase (maltopentaose) (MOTS2)
   Maltopentaose -> Maltotriosyltrehalose  (cytosol)

81. Maltooligosyltrehalose trehalohydrolase (maltotriosyltrehalose) (MOTH2)
   H2O + Maltotriosyltrehalose -> Maltotriose + Trehalose  (cytosol)

82. Maltose trehalose isomerase (MTI), EC 5.4.99.16
   Trehalose <-> Maltose  (cytosol)